A KEGG organism pathway
Organism: Haemophilus influenzae Hi375 (Prokaryotes > Bacteria > other Gammaproteobacteria > Haemophilus)
Projected from a reference pathway through KEGG orthologs, so not all of it need apply to this organism.

## Reaction sequence 1
1. Malonyl-[acyl-carrier protein] => Malonyl-[acp] methyl ester. S-Adenosyl-L-methionine + Malonyl-[acyl-carrier protein] <=> S-Adenosyl-L-homocysteine + Malonyl-[acp] methyl ester (R09543, EC 2.1.1.197). Catalysed by malonyl-CoA O-methyltransferase: NF38_07560.
2. Malonyl-[acp] methyl ester => 3-Ketoglutaryl-[acp] methyl ester. Malonyl-[acp] methyl ester + Malonyl-[acyl-carrier protein] <=> 3-Ketoglutaryl-[acp] methyl ester + CO2 + Acyl-carrier protein (R10115, EC 2.3.1.41). Catalysed by 3-oxoacyl-[acyl-carrier-protein] synthase I: NF38_07480.
3. 3-Ketoglutaryl-[acp] methyl ester => 3-Hydroxyglutaryl-[acp] methyl ester. 3-Ketoglutaryl-[acp] methyl ester + NADPH + H+ <=> 3-Hydroxyglutaryl-[acp] methyl ester + NADP+ (R10116, EC 1.1.1.100). Catalysed by 3-oxoacyl-[acyl-carrier protein] reductase: fabG (NF38_04645).
4. 3-Hydroxyglutaryl-[acp] methyl ester => Enoylglutaryl-[acp] methyl ester. 3-Hydroxyglutaryl-[acp] methyl ester <=> Enoylglutaryl-[acp] methyl ester + H2O (R10117, EC 4.2.1.59). Catalysed by 3-hydroxyacyl-[acyl-carrier-protein] dehydratase: NF38_08795.
5. Enoylglutaryl-[acp] methyl ester => Glutaryl-[acp] methyl ester. Enoylglutaryl-[acp] methyl ester + NADPH + H+ <=> Glutaryl-[acp] methyl ester + NADP+ (R10118, EC 1.3.1.10). Catalysed by enoyl-[acyl-carrier protein] reductase I: NF38_05570.
6. Glutaryl-[acp] methyl ester => 3-Ketopimeloyl-[acp] methyl ester. Glutaryl-[acp] methyl ester + Malonyl-[acyl-carrier protein] <=> 3-Ketopimeloyl-[acp] methyl ester + CO2 + Acyl-carrier protein (R10119, EC 2.3.1.41). Catalysed by 3-oxoacyl-[acyl-carrier-protein] synthase I: NF38_07480.
7. 3-Ketopimeloyl-[acp] methyl ester => 3-Hydroxypimeloyl-[acp] methyl ester. 3-Ketopimeloyl-[acp] methyl ester + NADPH + H+ <=> 3-Hydroxypimeloyl-[acp] methyl ester + NADP+ (R10120, EC 1.1.1.100). Catalysed by 3-oxoacyl-[acyl-carrier protein] reductase: fabG.
8. 3-Hydroxypimeloyl-[acp] methyl ester => Enoylpimeloyl-[acp] methyl ester. 3-Hydroxypimeloyl-[acp] methyl ester <=> Enoylpimeloyl-[acp] methyl ester + H2O (R10121, EC 4.2.1.59). Catalysed by 3-hydroxyacyl-[acyl-carrier-protein] dehydratase: NF38_08795.
9. Enoylpimeloyl-[acp] methyl ester => Pimeloyl-[acyl-carrier protein] methyl ester. Enoylpimeloyl-[acp] methyl ester + NADPH + H+ <=> Pimeloyl-[acyl-carrier protein] methyl ester + NADP+ (R10122, EC 1.3.1.10). Catalysed by enoyl-[acyl-carrier protein] reductase I: NF38_05570.
10. Pimeloyl-[acyl-carrier protein] methyl ester => Pimeloyl-[acyl-carrier protein]. Pimeloyl-[acyl-carrier protein] methyl ester + H2O <=> Pimeloyl-[acyl-carrier protein] + Methanol (R09725, EC 3.1.1.85). Catalysed by pimeloyl-[acyl-carrier protein] methyl ester esterase: NF38_07565.

## Reaction sequence 2
1. Pimeloyl-[acyl-carrier protein] => 8-Amino-7-oxononanoate. Pimeloyl-[acyl-carrier protein] + L-Alanine <=> 8-Amino-7-oxononanoate + Acyl-carrier protein + CO2 (R10124, EC 2.3.1.47). Catalysed by 8-amino-7-oxononanoate synthase: NF38_07570.
2. New starting compound: Pimeloyl-CoA => 8-Amino-7-oxononanoate. Pimeloyl-CoA + L-Alanine <=> 8-Amino-7-oxononanoate + CoA + CO2 (R03210, EC 2.3.1.47). Catalysed by 8-amino-7-oxononanoate synthase: NF38_07570.
3. 8-Amino-7-oxononanoate => 7,8-Diaminononanoate. S-Adenosyl-L-methionine + 8-Amino-7-oxononanoate <=> S-Adenosyl-4-methylthio-2-oxobutanoate + 7,8-Diaminononanoate (R03231, EC 2.6.1.62). Catalysed by adenosylmethionine---8-amino-7-oxononanoate aminotransferase: NF38_07575.
4. 7,8-Diaminononanoate => Dethiobiotin. ATP + 7,8-Diaminononanoate + CO2 <=> ADP + Orthophosphate + Dethiobiotin (R03182, EC 6.3.3.3). Catalysed by dethiobiotin synthetase: NF38_07115, NF38_07555.
5. Dethiobiotin => Biotin. Dethiobiotin + Sulfur donor + 2 S-Adenosyl-L-methionine + 2 e- + 2 H+ <=> Biotin + 2 L-Methionine + 2 5'-Deoxyadenosine (R01078, EC 2.8.1.6). Catalysed by biotin synthase: NF38_08925.

## Further reactions
* 8-Amino-7-(carboxyamino)nonanoate => Dethiobiotin. 8-Amino-7-(carboxyamino)nonanoate + ATP <=> Dethiobiotin + ADP + Orthophosphate (R12934, EC 6.3.3.3). Catalysed by dethiobiotin synthetase: NF38_07115, NF38_07555.
* Biotin => Biotinyl-5'-AMP. ATP + Biotin <=> Diphosphate + Biotinyl-5'-AMP (R01074, EC 6.3.4.15). Catalysed by BirA family transcriptional regulator, biotin operon repressor / biotin---[acetyl-CoA-carboxylase] ligase: NF38_04290.
* Biotinyl-5'-AMP => Holo-[carboxylase]. Biotinyl-5'-AMP + Apo-[carboxylase] <=> AMP + Holo-[carboxylase] (R05145, EC 6.3.4.15). Catalysed by BirA family transcriptional regulator, biotin operon repressor / biotin---[acetyl-CoA-carboxylase] ligase: NF38_04290.

## Compounds on the reference map, across all species
L-Lysine; Urea; Biotin; 7,8-Diaminononanoate; Pimeloyl-CoA; 8-Amino-7-oxononanoate; Malonyl-[acyl-carrier protein]; Biotinyl-CoA; Dethiobiotin; Pimelate; Biocytin; Biotinyl-5'-AMP; Holo-[carboxylase]; Malonyl-[acp] methyl ester; Pimeloyl-[acyl-carrier protein]; Pimeloyl-[acyl-carrier protein] methyl ester; 3-Ketoglutaryl-[acp] methyl ester; 3-Hydroxyglutaryl-[acp] methyl ester; Enoylglutaryl-[acp] methyl ester; Glutaryl-[acp] methyl ester; 3-Ketopimeloyl-[acp] methyl ester; 3-Hydroxypimeloyl-[acp] methyl ester; Enoylpimeloyl-[acp] methyl ester; Bisnorbiotin; Tetranorbiotin; Biotin sulfoxide; Biotin sulfone; Long-chain acyl-[acyl-carrier protein]; 8-Amino-7-(carboxyamino)nonanoate

This pathway is Biotin metabolism - Haemophilus influenzae Hi375.
KEGG pathway hih00780
Class: Metabolism > Metabolism of cofactors and vitamins

Biotin (vitamin H or vitamin B7) is the essential cofactor of biotin-dependent carboxylases, such as pyruvate carboxylase and acetyl-CoA carboxylase. Mammals cannot synthesize biotin, while in bacteria, fungi, and plants it is synthesized from pimelate thioester through different pathways. In E. coli and many organisms, pimelate thioester is derived from malonyl-ACP. The pathway starts with the methylation to malonyl-ACP methyl ester, followed by the fatty acid chain elongation cycle to form pimeloyl-ACP methyl ester, which is then demethylated to form pimeloyl-ACP. Pimeloyl-ACP is converted to biotin through the final four steps in the biotin bicyclic ring assembly, which are conserved among biotin-producing organisms. In B. subtilis, biotin is derived from pimeloyl-ACP formed by oxidative cleavage of long-chain acyl-ACPs. Some bacteria synthesize biotin from pimeloyl-CoA derived from pimelate. Biotin is covalently attached to biotin-dependent carboxylase by biotin protein ligase, also known as holocarboxylase synthase in mammals, to form an active holocarboxylase. After degradation of the biotinylated carboxylase into biocytin, it is further degraded by biotinidase to release free biotin, which is recycled in holocarboxylase synthesis. Biotin is catabolized by beta-oxidation of the valeric acid side chain or oxidation of sulfur in the heterocyclic ring.

## Modules complete in this genome
* Biotin biosynthesis, pimeloyl-ACP/CoA => biotin (M00123)
* Pimeloyl-ACP biosynthesis, BioC-BioH pathway, malonyl-ACP => pimeloyl-ACP (M00572)

## Related pathways
* Fatty acid biosynthesis; Lysine degradation
